# Biosynthesis of cofactors - Streptomyces cyaneofuscatus (part 1 of 2)
KEGG pathway scye01240
Organism: Streptomyces cyaneofuscatus (Prokaryotes > Bacteria > Actinomycetota > Streptomyces)
Projected from a reference pathway through KEGG orthologs, so not all of it need apply to this organism.
Class: Pathway map

## Heme biosynthesis, plants and bacteria, glutamate => heme (module M00121, complete in this genome)
Step 1: L-Glutamate => L-Glutamyl-tRNA(Glu). tRNA(Glu) + L-Glutamate + ATP <=> L-Glutamyl-tRNA(Glu) + Diphosphate + AMP (R05578, EC 6.1.1.17). Catalysed by glutamyl-tRNA synthetase: gltX (R2B67_08450).
Step 2: L-Glutamyl-tRNA(Glu) => (S)-4-Amino-5-oxopentanoate. L-Glutamyl-tRNA(Glu) + NADPH + H+ <=> (S)-4-Amino-5-oxopentanoate + tRNA(Glu) + NADP+ (R04109, EC 1.2.1.70). Catalysed by glutamyl-tRNA reductase: R2B67_20575.
Step 3: (S)-4-Amino-5-oxopentanoate => 5-Aminolevulinate. 5-Aminolevulinate <=> (S)-4-Amino-5-oxopentanoate (R02272, EC 5.4.3.8). Catalysed by glutamate-1-semialdehyde 2,1-aminomutase: hemL (R2B67_20725).
Step 4: 5-Aminolevulinate => Porphobilinogen. 2 5-Aminolevulinate <=> Porphobilinogen + 2 H2O (R00036, EC 4.2.1.24). Catalysed by porphobilinogen synthase: hemB (R2B67_20590).
Step 5: Porphobilinogen => Hydroxymethylbilane. 4 Porphobilinogen + H2O <=> Hydroxymethylbilane + 4 Ammonia (R00084, EC 2.5.1.61). Catalysed by hydroxymethylbilane synthase: hemC (R2B67_20580), hemC (R2B67_21685).
Step 6: Hydroxymethylbilane => Uroporphyrinogen III. Hydroxymethylbilane <=> Uroporphyrinogen III + H2O (R03165, EC 4.2.1.75). Catalysed by uroporphyrinogen-III synthase: R2B67_22975; uroporphyrinogen III methyltransferase / synthase: R2B67_20585.
Step 7: Uroporphyrinogen III => Coproporphyrinogen III. Uroporphyrinogen III <=> Coproporphyrinogen III + 4 CO2 (R03197, EC 4.1.1.37). Catalysed by uroporphyrinogen decarboxylase: hemE (R2B67_06055).
Step 8: Coproporphyrinogen III => Protoporphyrinogen IX. Coproporphyrinogen III + 2 S-Adenosyl-L-methionine <=> Protoporphyrinogen IX + 2 CO2 + 2 L-Methionine + 2 5'-Deoxyadenosine (R06895, EC 1.3.98.3). Catalysed by oxygen-independent coproporphyrinogen III oxidase: R2B67_03265.
Step 9: Protoporphyrinogen IX => Protoporphyrin. Protoporphyrinogen IX + 3 Oxygen <=> Protoporphyrin + 3 Hydrogen peroxide (R03222, EC 1.3.3.4). Catalysed by protoporphyrinogen/coproporphyrinogen III oxidase: hemG (R2B67_06040).
Step 10: Protoporphyrin => Heme. Protoporphyrin + Fe2+ <=> Heme + 2 H+ (R00310, EC 4.98.1.1). Catalysed by protoporphyrin/coproporphyrin ferrochelatase: R2B67_07130.

## Cobalamin biosynthesis, cobyrinate a,c-diamide => cobalamin (module M00122, complete in this genome)
Step 1: Cob(II)yrinate a,c diamide => Adenosyl cobyrinate a,c diamide. 2 ATP + 2 Cob(II)yrinate a,c diamide + [Reduced NADPH---hemoprotein reductase] <=> 2 Triphosphate + 2 Adenosyl cobyrinate a,c diamide + [Oxidized NADPH---hemoprotein reductase] (R12184, EC 2.5.1.17). Catalysed by cob(I)alamin adenosyltransferase: R2B67_09710; cob(I)alamin adenosyltransferase: cobO (R2B67_29230).
Step 2: Adenosyl cobyrinate a,c diamide => Adenosyl cobyrinate hexaamide. Adenosyl cobyrinate a,c diamide + 4 L-Glutamine + 4 ATP + 4 H2O <=> Adenosyl cobyrinate hexaamide + 4 L-Glutamate + 4 Orthophosphate + 4 ADP (R05225, EC 6.3.5.10). Catalysed by adenosylcobyric acid synthase: R2B67_29240.
Step 3: Adenosyl cobyrinate hexaamide => Adenosyl cobinamide. ATP + Adenosyl cobyrinate hexaamide + (R)-1-Aminopropan-2-ol <=> ADP + Orthophosphate + Adenosyl cobinamide (R07302, EC 6.3.1.10). Catalysed by adenosylcobinamide-phosphate synthase: R2B67_29245.
Step 4: Adenosyl cobinamide => Adenosyl cobinamide phosphate. Adenosyl cobinamide + ATP <=> Adenosyl cobinamide phosphate + ADP (R05221, EC 2.7.1.156). Catalysed by adenosylcobinamide kinase / adenosylcobinamide-phosphate guanylyltransferase: R2B67_27665. Alternatively: Adenosyl cobinamide + GTP <=> Adenosyl cobinamide phosphate + GDP (R06558, EC 2.7.1.156). Catalysed by adenosylcobinamide kinase / adenosylcobinamide-phosphate guanylyltransferase: R2B67_27665.
  Alternative to steps 3-4: Adenosyl cobyrinate hexaamide => Adenosyl cobinamide phosphate. Adenosyl cobyrinate hexaamide + D-1-Aminopropan-2-ol O-phosphate + ATP <=> Adenosyl cobinamide phosphate + ADP + Orthophosphate (R06529, EC 6.3.1.10). Catalysed by adenosylcobinamide-phosphate synthase: R2B67_29245.
Step 5: Adenosyl cobinamide phosphate => Adenosine-GDP-cobinamide. Adenosyl cobinamide phosphate + GTP <=> Adenosine-GDP-cobinamide + Diphosphate (R05222, EC 2.7.7.62). Catalysed by adenosylcobinamide kinase / adenosylcobinamide-phosphate guanylyltransferase: R2B67_27665.
Step 6: New starting compound: Dimethylbenzimidazole => N1-(5-Phospho-alpha-D-ribosyl)-5,6-dimethylbenzimidazole. Nicotinate D-ribonucleotide + Dimethylbenzimidazole <=> Nicotinate + N1-(5-Phospho-alpha-D-ribosyl)-5,6-dimethylbenzimidazole + H+ (R04148, EC 2.4.2.21). Catalysed by nicotinate-nucleotide--dimethylbenzimidazole phosphoribosyltransferase: cobT (R2B67_27660), cobT (R2B67_30910).
Step 7: N1-(5-Phospho-alpha-D-ribosyl)-5,6-dimethylbenzimidazole => alpha-Ribazole. N1-(5-Phospho-alpha-D-ribosyl)-5,6-dimethylbenzimidazole + H2O <=> alpha-Ribazole + Orthophosphate (R04594, EC 3.1.3.73). Catalysed by ribonuclease H / adenosylcobalamin/alpha-ribazole phosphatase: R2B67_27005.
Step 8: Adenosine-GDP-cobinamide + alpha-Ribazole => Cobamide coenzyme. Cobamide coenzyme + GMP <=> Adenosine-GDP-cobinamide + alpha-Ribazole (R05223, EC 2.7.8.26). Catalysed by adenosylcobinamide-GDP ribazoletransferase: R2B67_27640.

## Riboflavin biosynthesis, plants and bacteria, GTP => riboflavin/FMN/FAD (module M00125, complete in this genome)
Step 1: GTP => 2,5-Diamino-6-(5-phospho-D-ribosylamino)pyrimidin-4(3H)-one. GTP + 4 H2O <=> Formate + 2,5-Diamino-6-(5-phospho-D-ribosylamino)pyrimidin-4(3H)-one + 2 Orthophosphate (R00425, EC 3.5.4.25). Catalysed by 3,4-dihydroxy 2-butanone 4-phosphate synthase / GTP cyclohydrolase II: R2B67_31455.
Step 2: 2,5-Diamino-6-(5-phospho-D-ribosylamino)pyrimidin-4(3H)-one => 5-Amino-6-(5'-phosphoribosylamino)uracil. 2,5-Diamino-6-(5-phospho-D-ribosylamino)pyrimidin-4(3H)-one + H2O <=> 5-Amino-6-(5'-phosphoribosylamino)uracil + Ammonia (R03459, EC 3.5.4.26). Catalysed by diaminohydroxyphosphoribosylaminopyrimidine deaminase / 5-amino-6-(5-phosphoribosylamino)uracil reductase: ribD (R2B67_31440).
Step 3: 5-Amino-6-(5'-phosphoribosylamino)uracil => 5-Amino-6-(5'-phospho-D-ribitylamino)uracil. 5-Amino-6-(5'-phospho-D-ribitylamino)uracil + NADP+ <=> 5-Amino-6-(5'-phosphoribosylamino)uracil + NADPH + H+ (R03458, EC 1.1.1.193). Catalysed by diaminohydroxyphosphoribosylaminopyrimidine deaminase / 5-amino-6-(5-phosphoribosylamino)uracil reductase: ribD.
Step 4: 5-Amino-6-(5'-phospho-D-ribitylamino)uracil => 5-Amino-6-(1-D-ribitylamino)uracil. 5-Amino-6-(5'-phospho-D-ribitylamino)uracil + H2O <=> 5-Amino-6-(1-D-ribitylamino)uracil + Orthophosphate (R07280, EC 3.1.3.104). Catalysed by FMN hydrolase / 5-amino-6-(5-phospho-D-ribitylamino)uracil phosphatase: R2B67_21010.
Step 5: New starting compound: D-Ribulose 5-phosphate => L-3,4-Dihydroxybutan-2-one 4-phosphate. D-Ribulose 5-phosphate <=> L-3,4-Dihydroxybutan-2-one 4-phosphate + Formate (R07281, EC 4.1.99.12). Catalysed by 3,4-dihydroxy 2-butanone 4-phosphate synthase / GTP cyclohydrolase II: R2B67_31455.
Step 6: 5-Amino-6-(1-D-ribitylamino)uracil + L-3,4-Dihydroxybutan-2-one 4-phosphate => 6,7-Dimethyl-8-(D-ribityl)lumazine. 5-Amino-6-(1-D-ribitylamino)uracil + L-3,4-Dihydroxybutan-2-one 4-phosphate <=> 6,7-Dimethyl-8-(D-ribityl)lumazine + 2 H2O + Orthophosphate (R04457, EC 2.5.1.78). Catalysed by 6,7-dimethyl-8-ribityllumazine synthase: ribH (R2B67_31460).
Step 7: 6,7-Dimethyl-8-(D-ribityl)lumazine => Riboflavin. 2 6,7-Dimethyl-8-(D-ribityl)lumazine <=> Riboflavin + 5-Amino-6-(1-D-ribitylamino)uracil (R00066, EC 2.5.1.9). Catalysed by riboflavin synthase: R2B67_31445.
Step 8: Riboflavin => FMN. ATP + Riboflavin <=> ADP + FMN (R00549, EC 2.7.1.26). Catalysed by riboflavin kinase / FMN adenylyltransferase: R2B67_07825.
Step 9: FMN => FAD. ATP + FMN <=> Diphosphate + FAD (R00161, EC 2.7.7.2). Catalysed by riboflavin kinase / FMN adenylyltransferase: R2B67_07825.

## Heme biosynthesis, bacteria, glutamyl-tRNA => coproporphyrin III => heme (module M00926, complete in this genome)
Step 1: L-Glutamyl-tRNA(Glu) => (S)-4-Amino-5-oxopentanoate. Reaction R04109 (R2B67_20575), as in step 2 of module M00121.
Step 2: (S)-4-Amino-5-oxopentanoate => 5-Aminolevulinate. Reaction R02272 (hemL), as in step 3 of module M00121.
Step 3: 5-Aminolevulinate => Porphobilinogen. Reaction R00036 (hemB), as in step 4 of module M00121.
Step 4: Porphobilinogen => Hydroxymethylbilane. Reaction R00084 (hemC), as in step 5 of module M00121.
Step 5: Hydroxymethylbilane => Uroporphyrinogen III. Reaction R03165 (R2B67_22975, R2B67_20585), as in step 6 of module M00121.
Step 6: Uroporphyrinogen III => Coproporphyrinogen III. Reaction R03197 (hemE), as in step 7 of module M00121.
Step 7: Coproporphyrinogen III => Coproporphyrin III. Coproporphyrinogen III + 3 Oxygen <=> Coproporphyrin III + 3 Hydrogen peroxide (R04178, EC 1.3.3.15). Catalysed by protoporphyrinogen/coproporphyrinogen III oxidase: hemG.
Step 8: Coproporphyrin III => Fe-coproporphyrin III. Fe-coproporphyrin III + 2 H+ <=> Coproporphyrin III + Fe2+ (R11329, EC 4.99.1.9). Catalysed by protoporphyrin/coproporphyrin ferrochelatase: R2B67_07130.
Step 9: Fe-coproporphyrin III => Heme. Fe-coproporphyrin III + 2 Hydrogen peroxide <=> Heme + 2 CO2 + 4 H2O (R11522, EC 1.3.98.5). Catalysed by hydrogen peroxide-dependent heme synthase: hemQ (R2B67_06035).

## Siroheme biosynthesis, glutamyl-tRNA => siroheme (module M00846, complete in this genome)
Step 1: L-Glutamyl-tRNA(Glu) => (S)-4-Amino-5-oxopentanoate. Reaction R04109 (R2B67_20575), as in step 2 of module M00121.
Step 2: (S)-4-Amino-5-oxopentanoate => 5-Aminolevulinate. Reaction R02272 (hemL), as in step 3 of module M00121.
Step 3: 5-Aminolevulinate => Porphobilinogen. Reaction R00036 (hemB), as in step 4 of module M00121.
Step 4: Porphobilinogen => Hydroxymethylbilane. Reaction R00084 (hemC), as in step 5 of module M00121.
Step 5: Hydroxymethylbilane => Uroporphyrinogen III. Reaction R03165 (R2B67_22975, R2B67_20585), as in step 6 of module M00121.
Step 6: Uroporphyrinogen III => Precorrin 2. 2 S-Adenosyl-L-methionine + Uroporphyrinogen III <=> 2 S-Adenosyl-L-homocysteine + Precorrin 2 (R03194, EC 2.1.1.107). Catalysed by uroporphyrin-III C-methyltransferase / precorrin-2 dehydrogenase / sirohydrochlorin ferrochelatase: cobA (R2B67_30915); uroporphyrinogen III methyltransferase / synthase: R2B67_20585.
Step 7: Precorrin 2 => Sirohydrochlorin. Precorrin 2 + NAD+ <=> Sirohydrochlorin + NADH + H+ (R03947, EC 1.3.1.76). Catalysed by uroporphyrin-III C-methyltransferase / precorrin-2 dehydrogenase / sirohydrochlorin ferrochelatase: cobA.
Step 8: Sirohydrochlorin => Siroheme. Siroheme + 2 H+ <=> Fe2+ + Sirohydrochlorin (R02864, EC 4.99.1.4). Catalysed by uroporphyrin-III C-methyltransferase / precorrin-2 dehydrogenase / sirohydrochlorin ferrochelatase: cobA.

## Menaquinone biosynthesis, futalosine pathway (module M00930, complete in this genome)
Step 1: Chorismate => 3-[(1-Carboxyvinyl)oxy]benzoate. Chorismate <=> 3-[(1-Carboxyvinyl)oxy]benzoate + H2O (R10666, EC 4.2.1.151). Catalysed by chorismate dehydratase: R2B67_14100.
Step 2: 3-[(1-Carboxyvinyl)oxy]benzoate => 6-Amino-6-deoxyfutalosine. S-Adenosyl-L-methionine + 3-[(1-Carboxyvinyl)oxy]benzoate + H2O <=> 6-Amino-6-deoxyfutalosine + L-Methionine + HCO3- (R10667, EC 2.5.1.120). Catalysed by aminodeoxyfutalosine synthase: mqnE (R2B67_20805).
Step 3: 6-Amino-6-deoxyfutalosine => Futalosine. 6-Amino-6-deoxyfutalosine + H2O <=> Futalosine + Ammonia (R10695, EC 3.5.4.40). Catalysed by aminodeoxyfutalosine deaminase: R2B67_08010.
Step 4: Futalosine => Dehypoxanthine futalosine. Futalosine + H2O <=> Dehypoxanthine futalosine + Hypoxanthine (R08587, EC 3.2.2.26). Catalysed by futalosine hydrolase: R2B67_15205.
Step 5: Dehypoxanthine futalosine => Cyclic dehypoxanthine futalosine. Dehypoxanthine futalosine + S-Adenosyl-L-methionine <=> Cyclic dehypoxanthine futalosine + 5'-Deoxyadenosine + L-Methionine (R08588, EC 1.21.98.1). Catalysed by cyclic dehypoxanthinyl futalosine synthase: mqnC (R2B67_14090).
Step 6: Cyclic dehypoxanthine futalosine => 1,4-Dihydroxy-6-naphthoate. Cyclic dehypoxanthine futalosine <=> 1,4-Dihydroxy-6-naphthoate + Glycerone (R08589, EC 4.1.99.29). Catalysed by 5,8-dihydroxy-2-naphthoate synthase: R2B67_15210.

## Pyrimidine ribonucleotide biosynthesis, UMP => UDP/UTP,CDP/CTP (module M00052, complete in this genome)
Step 1: UMP <=> UDP. ATP + UMP <=> ADP + UDP (R00158, EC 2.7.4.22). Catalysed by uridylate kinase: pyrH (R2B67_08115).
Step 2: UDP <=> UTP. ATP + UDP <=> ADP + UTP (R00156, EC 2.7.4.6). Catalysed by nucleoside-diphosphate kinase: ndk (R2B67_25225).
Step 3: UTP => CTP. ATP + UTP + Ammonia <=> ADP + Orthophosphate + CTP (R00571, EC 6.3.4.2). Catalysed by CTP synthase: R2B67_29680, R2B67_34810. Alternatively: ATP + UTP + L-Glutamine + H2O <=> ADP + Orthophosphate + CTP + L-Glutamate (R00573, EC 6.3.4.2). Catalysed by CTP synthase: R2B67_29680, R2B67_34810.
Step 4: CTP <=> CDP. ATP + CDP <=> ADP + CTP (R00570, EC 2.7.4.6). Catalysed by nucleoside-diphosphate kinase: ndk.

## NAD biosynthesis, aspartate => quinolinate => NAD (module M00115, complete in this genome)
Step 1: L-Aspartate => Iminoaspartate. L-Aspartate + Oxygen <=> Iminoaspartate + Hydrogen peroxide (R00481, EC 1.4.3.16). Catalysed by L-aspartate oxidase: R2B67_20325.
Step 2: Iminoaspartate => Quinolinate. Quinolinate + 2 H2O + Orthophosphate <=> Iminoaspartate + Glycerone phosphate (R04292, EC 2.5.1.72). Catalysed by quinolinate synthase: nadA (R2B67_27735).
Step 3: Quinolinate => Nicotinate D-ribonucleotide. Nicotinate D-ribonucleotide + Diphosphate + CO2 <=> Quinolinate + 5-Phospho-alpha-D-ribose 1-diphosphate (R03348, EC 2.4.2.19). Catalysed by nicotinate-nucleotide pyrophosphorylase (carboxylating): nadC (R2B67_20330).
Step 4: Nicotinate D-ribonucleotide => Deamino-NAD+. ATP + Nicotinate D-ribonucleotide <=> Diphosphate + Deamino-NAD+ (R03005, EC 2.7.7.18). Catalysed by nicotinate-nucleotide adenylyltransferase: nadD (R2B67_25395).
Step 5: Deamino-NAD+ => NAD+. ATP + Deamino-NAD+ + L-Glutamine + H2O <=> AMP + Diphosphate + NAD+ + L-Glutamate (R00257, EC 6.3.5.1). Catalysed by NAD+ synthase (glutamine-hydrolysing): R2B67_27240.

## Coenzyme A biosynthesis, pantothenate => CoA (module M00120, complete in this genome)
Step 1: Pantothenate => D-4'-Phosphopantothenate. ATP + Pantothenate <=> ADP + D-4'-Phosphopantothenate (R03018, EC 2.7.1.33). Catalysed by type I pantothenate kinase: coaA (R2B67_13290); type III pantothenate kinase: R2B67_20335.
Step 2: D-4'-Phosphopantothenate => (R)-4'-Phosphopantothenoyl-L-cysteine. CTP + D-4'-Phosphopantothenate + L-Cysteine <=> CMP + Diphosphate + (R)-4'-Phosphopantothenoyl-L-cysteine (R04231, EC 6.3.2.5). Catalysed by phosphopantothenoylcysteine decarboxylase / phosphopantothenate---cysteine ligase: coaBC (R2B67_31315).
Step 3: (R)-4'-Phosphopantothenoyl-L-cysteine => Pantetheine 4'-phosphate. (R)-4'-Phosphopantothenoyl-L-cysteine <=> Pantetheine 4'-phosphate + CO2 (R03269, EC 4.1.1.36). Catalysed by phosphopantothenoylcysteine decarboxylase / phosphopantothenate---cysteine ligase: coaBC.
Step 4: Pantetheine 4'-phosphate => Dephospho-CoA. ATP + Pantetheine 4'-phosphate <=> Diphosphate + Dephospho-CoA (R03035, EC 2.7.7.3). Catalysed by pantetheine-phosphate adenylyltransferase: coaD (R2B67_08320).
Step 5: Dephospho-CoA => CoA. ATP + Dephospho-CoA <=> ADP + CoA (R00130, EC 2.7.1.24). Catalysed by dephospho-CoA kinase: coaE (R2B67_28675).

## Biotin biosynthesis, pimeloyl-ACP/CoA => biotin (module M00123, complete in this genome)
Step 1: Pimeloyl-[acyl-carrier protein] => 8-Amino-7-oxononanoate. Pimeloyl-[acyl-carrier protein] + L-Alanine <=> 8-Amino-7-oxononanoate + Acyl-carrier protein + CO2 (R10124, EC 2.3.1.47). Catalysed by 8-amino-7-oxononanoate synthase: R2B67_32280.
Step 2: New starting compound: Pimeloyl-CoA => 8-Amino-7-oxononanoate. Pimeloyl-CoA + L-Alanine <=> 8-Amino-7-oxononanoate + CoA + CO2 (R03210, EC 2.3.1.47). Catalysed by 8-amino-7-oxononanoate synthase: R2B67_32280.
Step 3: 8-Amino-7-oxononanoate => 7,8-Diaminononanoate. S-Adenosyl-L-methionine + 8-Amino-7-oxononanoate <=> S-Adenosyl-4-methylthio-2-oxobutanoate + 7,8-Diaminononanoate (R03231, EC 2.6.1.62). Catalysed by adenosylmethionine---8-amino-7-oxononanoate aminotransferase: R2B67_32270.
Step 4: 7,8-Diaminononanoate => Dethiobiotin. ATP + 7,8-Diaminononanoate + CO2 <=> ADP + Orthophosphate + Dethiobiotin (R03182, EC 6.3.3.3). Catalysed by dethiobiotin synthetase: bioD (R2B67_32265).
Step 5: Dethiobiotin => Biotin. Dethiobiotin + Sulfur donor + 2 S-Adenosyl-L-methionine + 2 e- + 2 H+ <=> Biotin + 2 L-Methionine + 2 5'-Deoxyadenosine (R01078, EC 2.8.1.6). Catalysed by biotin synthase: bioB (R2B67_32275).

## Adenine ribonucleotide biosynthesis, IMP => ADP,ATP (module M00049, complete in this genome)
Step 1: IMP => N6-(1,2-Dicarboxyethyl)-AMP. GTP + IMP + L-Aspartate <=> GDP + Orthophosphate + N6-(1,2-Dicarboxyethyl)-AMP (R01135, EC 6.3.4.4). Catalysed by adenylosuccinate synthase: R2B67_19330.
Step 2: N6-(1,2-Dicarboxyethyl)-AMP => AMP. N6-(1,2-Dicarboxyethyl)-AMP <=> Fumarate + AMP (R01083, EC 4.3.2.2). Catalysed by adenylosuccinate lyase: purB (R2B67_32225).
Step 3: AMP => ADP. ATP + AMP <=> 2 ADP (R00127, EC 2.7.4.3). Catalysed by adenylate kinase: R2B67_13370.
Step 4: ADP => ATP. ATP + NDP <=> ADP + Nucleoside triphosphate (R00331, EC 2.7.4.6). Catalysed by nucleoside-diphosphate kinase: ndk.

## Lipoic acid biosynthesis, plants and bacteria, octanoyl-ACP => dihydrolipoyl-E2/H (module M00881, complete in this genome)
Step 1: Octanoyl-[acp] => [Lipoyl-carrier protein E2]-N6-octanoyl-L-lysine. Octanoyl-[acp] + Lipoyl-carrier protein E2 <=> [Lipoyl-carrier protein E2]-N6-octanoyl-L-lysine + Acyl-carrier protein (R12427, EC 2.3.1.181). Catalysed by lipoyl(octanoyl) transferase: lipB (R2B67_27580).
Step 2: [Lipoyl-carrier protein E2]-N6-octanoyl-L-lysine => Enzyme N6-(dihydrolipoyl)lysine. [Lipoyl-carrier protein E2]-N6-octanoyl-L-lysine + [Fe-S] cluster scaffold protein carrying a [4Fe-4S]2+ cluster + 2 S-Adenosyl-L-methionine + 2 Reduced [2Fe-2S] ferredoxin + 8 H+ <=> Enzyme N6-(dihydrolipoyl)lysine + [Fe-S] cluster scaffold protein + 2 Hydrogen sulfide + 4 Fe2+ + 2 L-Methionine + 2 5'-Deoxyadenosine + 2 Oxidized [2Fe-2S] ferredoxin (R12423, EC 2.8.1.8). Catalysed by lipoyl synthase: lipA (R2B67_27575).
Step 3: From the substrate of step 1: Octanoyl-[acp] => [Glycine cleavage system H]-N6-octanoyl-L-lysine. Octanoyl-[acp] + Glycine cleavage system H <=> [Glycine cleavage system H]-N6-octanoyl-L-lysine + Acyl-carrier protein (R12428, EC 2.3.1.181). Catalysed by lipoyl(octanoyl) transferase: lipB.
Step 4: [Glycine cleavage system H]-N6-octanoyl-L-lysine => Dihydrolipoylprotein. [Glycine cleavage system H]-N6-octanoyl-L-lysine + [Fe-S] cluster scaffold protein carrying a [4Fe-4S]2+ cluster + 2 S-Adenosyl-L-methionine + 2 Reduced [2Fe-2S] ferredoxin + 8 H+ <=> Dihydrolipoylprotein + [Fe-S] cluster scaffold protein + 2 Hydrogen sulfide + 4 Fe2+ + 2 L-Methionine + 2 5'-Deoxyadenosine + 2 Oxidized [2Fe-2S] ferredoxin (R12424, EC 2.8.1.8). Catalysed by lipoyl synthase: lipA.

## Cobalamin biosynthesis, aerobic, uroporphyrinogen III => precorrin 2 => cobyrinate a,c-diamide (module M00925, partly present)
Step 1: Uroporphyrinogen III => Precorrin 2. Reaction R03194 (cobA, R2B67_20585), as in step 6 of module M00846.
Step 2: Precorrin 2 => Precorrin 3A. S-Adenosyl-L-methionine + Precorrin 2 <=> S-Adenosyl-L-homocysteine + Precorrin 3A + H+ (R03948, EC 2.1.1.130). Catalysed by precorrin-2 C20-methyltransferase / precorrin-3B C17-methyltransferase: R2B67_17060.
Step 3: Precorrin 3A => Precorrin 3B. Precorrin 3A + Oxygen + NADH + H+ <=> Precorrin 3B + NAD+ + H2O (R05217, EC 1.14.13.83). Catalysed by precorrin-3B synthase: R2B67_17050.
Step 4: Precorrin 3B => Precorrin 4. S-Adenosyl-L-methionine + Precorrin 3B <=> S-Adenosyl-L-homocysteine + Precorrin 4 (R05180, EC 2.1.1.131). Catalysed by precorrin-2 C20-methyltransferase / precorrin-3B C17-methyltransferase: R2B67_17060.
Step 5: Precorrin 4 => Precorrin 5. S-Adenosyl-L-methionine + Precorrin 4 <=> S-Adenosyl-L-homocysteine + Precorrin 5 (R05181, EC 2.1.1.133). Catalysed by precorrin-4/cobalt-precorrin-4 C11-methyltransferase: cobM (R2B67_17130).
Step 6: Precorrin 5 => Precorrin 6X. Precorrin 6X + Acetate + S-Adenosyl-L-homocysteine <=> Precorrin 5 + S-Adenosyl-L-methionine + H2O (R05219, EC 2.1.1.152). Catalysed by precorrin-6A synthase: cobF (R2B67_04700).
Step 7: Precorrin 6X => Precorrin 6Y. Precorrin 6Y + NADP+ <=> Precorrin 6X + NADPH + H+ (R05150, EC 1.3.1.54). Catalysed by precorrin-6A/cobalt-precorrin-6A reductase: R2B67_17065.
Step 8: Precorrin 6Y => Precorrin 8X. 2 S-Adenosyl-L-methionine + Precorrin 6Y <=> 2 S-Adenosyl-L-homocysteine + Precorrin 8X + CO2 (R05149, EC 2.1.1.132). Catalysed by precorrin-6B C5,15-methyltransferase / cobalt-precorrin-6B C5,C15-methyltransferase: cbiE (R2B67_17135), cbiE (R2B67_30905).
Step 9: Precorrin 8X <=> Hydrogenobyrinate (R05177, EC 5.4.99.61). Catalysed by precorrin-8X/cobalt-precorrin-8 methylmutase: R2B67_17055.
Step 10: Hydrogenobyrinate => Hydrogenobyrinate a,c diamide. Hydrogenobyrinate + 2 L-Glutamine + 2 ATP + 2 H2O <=> Hydrogenobyrinate a,c diamide + 2 Orthophosphate + 2 L-Glutamate + 2 ADP (R05224, EC 6.3.5.9). Catalysed by cobyrinic acid a,c-diamide synthase: R2B67_29225.
Step 11: Hydrogenobyrinate a,c diamide => Cob(II)yrinate a,c diamide. Hydrogenobyrinate a,c diamide + Cobalt ion + ATP + H2O <=> Cob(II)yrinate a,c diamide + Orthophosphate + ADP + H+ (R05227, EC 6.6.1.2). Catalysed by cobaltochelatase CobN: cobN (R2B67_17045).

## De novo pyrimidine biosynthesis, glutamine (+ PRPP) => UMP (module M00051, partly present)
Step 1: L-Glutamine => Carbamoyl phosphate. 2 ATP + L-Glutamine + HCO3- + H2O <=> 2 ADP + Orthophosphate + L-Glutamate + Carbamoyl phosphate (R00575, EC 6.3.5.5). Catalysed by carbamoyl-phosphate synthase large subunit: carB (R2B67_06750), carB (R2B67_31285); carbamoyl-phosphate synthase small subunit: carA (R2B67_06755), carA (R2B67_31280).
Step 2: Carbamoyl phosphate => N-Carbamoyl-L-aspartate. Carbamoyl phosphate + L-Aspartate <=> Orthophosphate + N-Carbamoyl-L-aspartate (R01397, EC 2.1.3.2). Catalysed by aspartate carbamoyltransferase catalytic subunit: R2B67_31265.
Step 3: N-Carbamoyl-L-aspartate => (S)-Dihydroorotate. (S)-Dihydroorotate + H2O <=> N-Carbamoyl-L-aspartate (R01993, EC 3.5.2.3). Catalysed by dihydroorotase: R2B67_31270.
Step 4: (S)-Dihydroorotate => Orotate. (S)-Dihydroorotate + Fumarate <=> Orotate + Succinate (R01867, EC 1.3.98.1). Catalysed by dihydroorotate dehydrogenase (fumarate): R2B67_34795. Alternatively: (S)-Dihydroorotate + Quinone <=> Orotate + Hydroquinone (R01868, EC 1.3.5.2). Catalysed by dihydroorotate dehydrogenase: R2B67_31290.
